Organism: Homo sapiens
Category: Metabolite Pathway / Metabolic

Summary:
A triglyceride (TG, triacylglycerol, TAG, or triacylglyceride) is an ester derived from glycerol and three fatty acids. Triglycerides are the main constituents of body fat in humans and other animals, as well as vegetable fat. They are also present in the blood to enable the bidirectional transference of adipose fat and blood glucose from the liver, and are a major component of human skin oils. (Wikipedia) De novo biosynthesis of triglycerides is also known as the phosphatidic acid pathway, and it is mainly associated with the liver and adipose tissue. All membrane-localized enzymes are coloured dark green in the image. First, dihydroxyacetone phosphate (or glycerone phosphate) from glycolysis is used by the cytosolic enzyme glycerol-3-phosphate dehydrogenase [NAD(+)] to synthesize sn-glycerol 3-phosphate. Second, the mitochondrial outer membrane enzyme glycerol-3-phosphate acyltransferase esterifies an acyl-group to the sn-1 position of sn-glycerol 3-phosphate to form 1-acyl-sn-glycerol 3-phosphate (lysophosphatidic acid or LPA). The next three steps are localized to the endoplasmic reticulum membrane. The enzyme 1-acyl-sn-glycerol-3-phosphate acyltransferase converts LPA into phosphatidic acid (1,2-diacyl-sn-glycerol 3-phosphate) by esterifying an acyl-group to the sn-2 position of the glycerol backbone. Next, magnesium-dependent phosphatidate phosphatase catalyzes the conversion of phosphatidic acid into diacylglycerol. Last, the enzyme diacylglycerol O-acyltransferase synthesizes triacylglycerol from diacylglycerol and a fatty acyl-CoA.

Reactions:
1. NADH + Dihydroxyacetone phosphate + Hydrogen Ion => NAD + Glycerol 3-phosphate; catalysed by Glycerol-3-phosphate dehydrogenase [NAD(+)], cytoplasmic (GPD1)
2. Dihomo-gamma-Linolenoyl-CoA + Glycerol 3-phosphate => Coenzyme A + LPA(20:3(8Z,11Z,14Z)/0:0); catalysed by Glycerol-3-phosphate acyltransferase 1, mitochondrial (GPAM)
3. Dihomo-gamma-Linolenoyl-CoA + LPA(20:3(8Z,11Z,14Z)/0:0) => Coenzyme A + PA(20:3(8Z,11Z,14Z)/20:3(8Z,11Z,14Z)); catalysed by 1-acyl-sn-glycerol-3-phosphate acyltransferase alpha (AGPAT1)
4. Water + PA(20:3(8Z,11Z,14Z)/20:3(8Z,11Z,14Z)) => DG(20:3(8Z,11Z,14Z)/20:3(8Z,11Z,14Z)/0:0) + Phosphate; catalysed by Phosphatidate phosphatase LPIN1 (LPIN1)
5. Arachidonyl-CoA + DG(20:3(8Z,11Z,14Z)/20:3(8Z,11Z,14Z)/0:0) => Coenzyme A + TG(20:3(8Z,11Z,14Z)/20:3(8Z,11Z,14Z)/20:4(5Z,8Z,11Z,14Z)); catalysed by Diacylglycerol O-acyltransferase 1 (DGAT1)

Linked pathways:
Glycolysis via Dihydroxyacetone phosphate

Proteins:
Glycerol-3-phosphate acyltransferase 1, mitochondrial (GPAM, Q9HCL2); Glycerol-3-phosphate dehydrogenase [NAD(+)], cytoplasmic (GPD1, P21695); 1-acyl-sn-glycerol-3-phosphate acyltransferase alpha (AGPAT1, Q99943); Diacylglycerol O-acyltransferase 1 (DGAT1, O75907); Phosphatidate phosphatase LPIN1 (LPIN1, Q14693)

Metabolites:
Arachidonyl-CoA; Coenzyme A; DG(20:3(8Z,11Z,14Z)/20:3(8Z,11Z,14Z)/0:0); Dihomo-gamma-Linolenoyl-CoA; Dihydroxyacetone phosphate; Glycerol 3-phosphate; Hydrogen Ion; LPA(20:3(8Z,11Z,14Z)/0:0); NAD; NADH; PA(20:3(8Z,11Z,14Z)/20:3(8Z,11Z,14Z)); Phosphate; TG(20:3(8Z,11Z,14Z)/20:3(8Z,11Z,14Z)/20:4(5Z,8Z,11Z,14Z)); Water

References:
PMID 18238778, PMID 21873652, PMID 16214399, PMID 8944226, PMID 24549054, PMID 7772607, PMID 14702039, PMID 17974005

Pathway: De Novo Triacylglycerol Biosynthesis TG(20:3(8Z,11Z,14Z)/20:3(8Z,11Z,14Z)/20:4(5Z,8Z,11Z,14Z)) (SMP0035123, PW036025)